Uracil Degradation III (SMP0469377)

Organism: Prevotella ruminicola 23
Category: Metabolite Pathway / Metabolic
Propagated by homology from SMP0002040

Description:
Uracil is a pyrimidine nucleobase found in RNA, and can be used as a source of nitrogen for E. coli. There are at least three pathways through which uracil is degraded. This one begins with uracil, which originates from purine degradation. The putative monooxygenase enzyme rutA catalyzes the breakdown of uracil into peroxyaminoacrylate, using FMNH2 as a cofactor. Peroxyaminoacrylate is then broken down into both carbamic acid and 3-aminoacrylate following the addition of a water molecule by the putative isochorismatase family protein rutB. Carbamic acid can then spontaneously, with the addition of a hydrogen ion, split into an ammonium ion and a molecule of carbon dioxide. 3-aminoacrylate, on the other hand, is catalyzed by the UPF0076 protein rutC to form 2-aminoacrylic acid. This compound enters into a reaction catalyzed by protein rutD, which adds a water molecule and hydrogen ion and forms malonic semialdehyde with ammonium being a byproduct. Finally, the putative NADH dehydrogenase/NAD(P)H nitroreductase rutE complex converts malonic semialdehyde into hydroxypropionic acid, which is then used to form other necessary chemicals. The ammonium ions produced will be the important source of nitrogen for the bacteria.